One subsystem of KBase model GCF_001655245.1, a genome-scale metabolic model of Mycolicibacterium vaccae 95051: 17 reactions and 16 genes.
The model file names no subsystems; reactions are grouped by the subsystem or pathway that their identifiers have in BiGG, VMH, KEGG or MetaCyc, so a group may be only a fragment of its pathway.

1. L-Tyrosine:2-oxoglutarate aminotransferase, EC 2.6.1.1, 2.6.1.5, 2.6.1.57
   2-Oxoglutarate + L-Tyrosine <=> L-Glutamate + p-hydroxyphenylpyruvate  (cytosol)
   Genes: (MYVA_RS27050 and MYVA_RS02230 and MYVA_RS15485 and MYVA_RS22165) or (MYVA_RS26970 and MYVA_RS13155)
   KEGG R00734

2. 4-Hydroxyphenylpyruvate:oxygen oxidoreductase (hydroxylating,decarboxylating), EC 1.13.11.27
   O2 + p-hydroxyphenylpyruvate <=> CO2 + Homogentisate  (cytosol)
   Genes: MYVA_RS07445
   KEGG R02521

3. Chorismate hydroxymutase, EC 5.4.4.2, 5.4.99.6
   Chorismate <=> Isochorismate  (cytosol)
   Genes: MYVA_RS07465
   KEGG R01717

4. 2-succinyl-5-enolpyruvyl-6-hydroxy-3-cyclohexene-1-carboxylate synthase, EC 2.2.1.9
   2-Oxoglutarate + H+ + Isochorismate => CO2 + 2-Succinyl-5-enolpyruvyl-6-hydroxy-3-cyclohexene-1-carboxylate  (cytosol)
   Genes: MYVA_RS03755
   KEGG R08165

5. 2-succinyl-6-hydroxy-2,4-cyclohexadiene-1-carboxylate synthase, EC 4.2.99.20
   2-Succinyl-5-enolpyruvyl-6-hydroxy-3-cyclohexene-1-carboxylate => Pyruvate + SHCHC  (cytosol)
   Genes: MYVA_RS03750
   KEGG R08166

6. (1R,6R)-6-hydroxy-2-succinylcyclohexa-2,4-diene-1-carboxylate hydrolyase (2-succinylbenzoate-forming), EC 4.2.1.113
   SHCHC => H2O + Succinylbenzoate  (cytosol)
   Genes: MYVA_RS15030 and MYVA_RS03740
   KEGG R04031

7. O-Succinylbenzoate:CoA ligase (AMP-forming), EC 6.2.1.26
   ATP + CoA + Succinylbenzoate => PPi + AMP + H+ + Succinylbenzoyl-CoA  (cytosol)
   Genes: MYVA_RS03550
   KEGG R04030

8. O-Succinylbenzoyl-CoA 1,4-dihydroxy-2-naphthoate-lyase, EC 4.1.3.36
   Succinylbenzoyl-CoA => CoA + 1-4-Dihydroxy-2-naphthoate  (cytosol)
   Genes: MYVA_RS03600
   KEGG R04150

9. 4-(2-carboxyphenyl)-4-oxobutanoyl-CoA dehydratase (cyclizing), EC 4.1.3.36
   H+ + Succinylbenzoyl-CoA => H2O + 1,4-Dihydroxy-2-naphthoyl-CoA  (cytosol)
   Genes: MYVA_RS03600
   KEGG R07263

10. rxn03397_c0, EC 2.1.1.201
   S-Adenosyl-L-methionine + 2-Octaprenyl-6-methoxy-1,4-benzoquinone => S-Adenosyl-homocysteine + H+ + 2-Octaprenyl-3-methyl-6-methoxy-1,4-benzoquinone  (cytosol)
   KEGG R04990

11. 2-Octaprenyl-3-methyl-6-methoxy-1,4-benzoquinone ,NADPH2:oxygen oxidoreductase, EC 1.14.13.-
   NADPH + O2 + H+ + 2-Octaprenyl-3-methyl-6-methoxy-1,4-benzoquinone => H2O + NADP + 2-Octaprenyl-3-methyl-5-hydroxy-6-methoxy-1,4-benzoquinone  (cytosol)
   KEGG R06146

12. 3-demethylubiquinone-9 3-o-methyltransferase, EC 2.1.1.64
   S-Adenosyl-L-methionine + 2-Octaprenyl-3-methyl-5-hydroxy-6-methoxy-1,4-benzoquinone => S-Adenosyl-homocysteine + H+ + Ubiquinone-8  (cytosol)
   KEGG R05614

13. chorismate pyruvate-lyase (4-hydroxybenzoate-forming), EC 4.1.3.40
   Chorismate => Pyruvate + 4-Hydroxybenzoate  (cytosol)
   KEGG R01302

14. all-trans-octaprenyl-diphosphate:4-hydroxybenzoate 3-octaprenyltransferase, EC 2.5.1.-, 2.5.1.39
   4-Hydroxybenzoate + Farnesylfarnesylgeraniol => PPi + H+ + 3-Octaprenyl-4-hydroxybenzoate  (cytosol)
   KEGG R05615

15. 3-octaprenyl-4-hydroxybenzoate carboxy-lyase, EC 4.1.1.-
   H+ + 3-Octaprenyl-4-hydroxybenzoate => CO2 + 2-Octaprenylphenol  (cytosol)
   Genes: MYVA_RS18545
   KEGG R04986

16. rxn03394, EC 1.14.13.-
   NADPH + O2 + H+ + 2-Octaprenylphenol => H2O + NADP + 2-Octaprenyl-6-hydroxyphenol  (cytosol)
   Genes: MYVA_RS05120
   KEGG R04987

17. S-adenosyl-L-methionine:3-(all-trans-octaprenyl)benzene-1,2-diol 2-O-methyltransferase, EC 2.1.1.222
   S-Adenosyl-L-methionine + 2-Octaprenyl-6-hydroxyphenol => S-Adenosyl-homocysteine + H+ + 2-Octaprenyl-6-methoxyphenol  (cytosol)
   KEGG R04988

Subsystem: Ubiquinone and other terpenoid-quinone biosynthesis